Pathway: Metabolic pathways - Sphingomonas nostoxanthinifaciens (part 4 of 6)
KEGG pathway snos01100
Organism: Sphingomonas nostoxanthinifaciens (Prokaryotes > Bacteria > Alphaproteobacteria > Sphingomonas)
The steps and any description are KEGG's general ones. This genome's genes are matched to them by orthology.
Only part of this genome's gene assignments is listed here.

C10-C20 isoprenoid biosynthesis, bacteria (module M00364, partly present):
3) trans,trans-Farnesyl diphosphate + Isopentenyl diphosphate <=> Geranylgeranyl diphosphate. Reaction R02061.

CMP-KDO biosynthesis, ribulose-5P => CMP-KDO (module M00063, partly present):
1) D-Ribulose 5-phosphate <=> D-Arabinose 5-phosphate. Reaction R01530.
2) D-Arabinose 5-phosphate <=> 3-Deoxy-D-manno-octulosonate 8-phosphate. 3-Deoxy-D-manno-octulosonate 8-phosphate + Orthophosphate <=> Phosphoenolpyruvate + D-Arabinose 5-phosphate + H2O (R03254, EC 2.5.1.55). Catalysed by 2-dehydro-3-deoxyphosphooctonate aldolase (KDO 8-P synthase): kdsA (K8P63_01820).
3) 3-Deoxy-D-manno-octulosonate 8-phosphate <=> 3-Deoxy-D-manno-octulosonate. Reaction R03350.
4) 3-Deoxy-D-manno-octulosonate <=> CMP-3-deoxy-D-manno-octulosonate. CTP + 3-Deoxy-D-manno-octulosonate <=> Diphosphate + CMP-3-deoxy-D-manno-octulosonate (R03351, EC 2.7.7.38). Catalysed by 3-deoxy-manno-octulosonate cytidylyltransferase (CMP-KDO synthetase): K8P63_01825.

Galactose degradation, Leloir pathway, galactose => alpha-D-glucose-1P (module M00632, partly present):
1) D-Galactose <=> alpha-D-Galactose (R10619, EC 5.1.3.3). Catalysed by aldose 1-epimerase: K8P63_00715, K8P63_11995.
2) alpha-D-Galactose <=> alpha-D-Galactose 1-phosphate. Reaction R01092.
3) alpha-D-Galactose 1-phosphate + UDP-glucose <=> UDP-alpha-D-galactose + D-Glucose 1-phosphate. Reaction R00955.
4) UDP-alpha-D-galactose <=> UDP-glucose. UDP-glucose <=> UDP-alpha-D-galactose (R00291, EC 5.1.3.2). Catalysed by UDP-glucose 4-epimerase: galE (K8P63_19190).

Dimethylsulfoniopropionate (DMSP) degradation, demethylation pathway, DMSP => methanethiol (module M00990, partly present):
1) S,S-Dimethyl-beta-propiothetin <=> 3-(Methylthio)propanoate. Reaction R10333.
2) 3-(Methylthio)propanoate <=> 3-(Methylthio)propanoyl-CoA. ATP + 3-(Methylthio)propanoate + CoA <=> AMP + Diphosphate + 3-(Methylthio)propanoyl-CoA (R10820, EC 6.2.1.44). Catalysed by 3-(methylthio)propionyl---CoA ligase: K8P63_03635.
3) 3-(Methylthio)propanoyl-CoA <=> 3-(Methylthio)acryloyl-CoA. 3-(Methylthio)propanoyl-CoA + Acceptor <=> 3-(Methylthio)acryloyl-CoA + Reduced acceptor (R11130, EC 1.3.99.41). Catalysed by 3-(methylsulfanyl)propanoyl-CoA dehydrogenase: K8P63_19775.
4) 3-(Methylthio)acryloyl-CoA <=> Methanethiol + Acetaldehyde. Reaction R10936.

UDP-MurNAc biosynthesis, anhMurNAc => UDP-MurNAc (module M00996, partly present):
1) 1,6-Anhydro-N-acetyl-beta-muramate <=> N-Acetylmuramic acid 6-phosphate. ATP + 1,6-Anhydro-N-acetyl-beta-muramate + H2O <=> ADP + N-Acetylmuramic acid 6-phosphate (R12755, EC 2.7.1.170). Catalysed by anhydro-N-acetylmuramic acid kinase: K8P63_09720.
2) N-Acetylmuramic acid 6-phosphate <=> N-Acetylmuramate. Reaction R11785.
3) N-Acetylmuramate <=> N-Acetylmuramic acid alpha-1-phosphate. Reaction R11024.
4) N-Acetylmuramic acid alpha-1-phosphate <=> UDP-N-acetylmuramate. N-Acetylmuramic acid alpha-1-phosphate + UTP <=> UDP-N-acetylmuramate + Diphosphate (R11025, EC 2.7.7.99). Catalysed by N-acetyl-alpha-D-muramate 1-phosphate uridylyltransferase: K8P63_04120.

Further reactions:
  trans-Hexadec-2-enoyl-CoA <=> (S)-3-Hydroxyhexadecanoyl-CoA. (S)-3-Hydroxyhexadecanoyl-CoA <=> trans-Hexadec-2-enoyl-CoA + H2O (R04738, EC 4.2.1.17). Catalysed by enoyl-CoA hydratase: K8P63_13275.
  3-Oxopalmitoyl-CoA <=> Tetradecanoyl-CoA + Acetyl-CoA. Tetradecanoyl-CoA + Acetyl-CoA <=> CoA + 3-Oxopalmitoyl-CoA (R03991, EC 2.3.1.16). Catalysed by acetyl-CoA acyltransferase: K8P63_19765.
  trans-Tetradec-2-enoyl-CoA <=> (S)-3-Hydroxytetradecanoyl-CoA. (S)-3-Hydroxytetradecanoyl-CoA <=> trans-Tetradec-2-enoyl-CoA + H2O (R04740, EC 4.2.1.17). Catalysed by enoyl-CoA hydratase: K8P63_13275.
  3-Oxotetradecanoyl-CoA <=> Lauroyl-CoA + Acetyl-CoA. Lauroyl-CoA + Acetyl-CoA <=> CoA + 3-Oxotetradecanoyl-CoA (R03858, EC 2.3.1.16). Catalysed by acetyl-CoA acyltransferase: K8P63_19765.
  2-trans-Dodecenoyl-CoA <=> (S)-3-Hydroxydodecanoyl-CoA. (S)-3-Hydroxydodecanoyl-CoA <=> 2-trans-Dodecenoyl-CoA + H2O (R04170, EC 4.2.1.17). Catalysed by enoyl-CoA hydratase: K8P63_13275.
  3-Oxododecanoyl-CoA <=> Decanoyl-CoA + Acetyl-CoA. Decanoyl-CoA + Acetyl-CoA <=> CoA + 3-Oxododecanoyl-CoA (R04742, EC 2.3.1.16). Catalysed by acetyl-CoA acyltransferase: K8P63_19765.
  trans-Dec-2-enoyl-CoA <=> (S)-Hydroxydecanoyl-CoA. (S)-Hydroxydecanoyl-CoA <=> trans-Dec-2-enoyl-CoA + H2O (R04744, EC 4.2.1.17). Catalysed by enoyl-CoA hydratase: K8P63_13275.
  3-Oxodecanoyl-CoA <=> Octanoyl-CoA + Acetyl-CoA. Octanoyl-CoA + Acetyl-CoA <=> CoA + 3-Oxodecanoyl-CoA (R03778, EC 2.3.1.16). Catalysed by acetyl-CoA acyltransferase: K8P63_19765.
  trans-Oct-2-enoyl-CoA <=> (S)-3-Hydroxyoctanoyl-CoA. (S)-3-Hydroxyoctanoyl-CoA <=> trans-Oct-2-enoyl-CoA + H2O (R04746, EC 4.2.1.17). Catalysed by enoyl-CoA hydratase: K8P63_13275.
  3-Oxooctanoyl-CoA <=> Hexanoyl-CoA + Acetyl-CoA. Hexanoyl-CoA + Acetyl-CoA <=> CoA + 3-Oxooctanoyl-CoA (R04747, EC 2.3.1.16). Catalysed by acetyl-CoA acyltransferase: K8P63_19765.
  trans-Hex-2-enoyl-CoA <=> (S)-Hydroxyhexanoyl-CoA. (S)-Hydroxyhexanoyl-CoA <=> trans-Hex-2-enoyl-CoA + H2O (R04749, EC 4.2.1.17). Catalysed by enoyl-CoA hydratase: K8P63_13275.
  3-Oxohexanoyl-CoA <=> Butanoyl-CoA + Acetyl-CoA. Acetyl-CoA + Butanoyl-CoA <=> CoA + 3-Oxohexanoyl-CoA (R01177, EC 2.3.1.16, 2.3.1.9). Catalysed by acetyl-CoA C-acetyltransferase: K8P63_13605, K8P63_15680; acetyl-CoA acyltransferase: K8P63_19765.
  Crotonoyl-CoA <=> (S)-3-Hydroxybutanoyl-CoA. (S)-3-Hydroxybutanoyl-CoA <=> Crotonoyl-CoA + H2O (R03026, EC 4.2.1.17). Catalysed by enoyl-CoA hydratase: K8P63_13275.
  Acetoacetyl-CoA <=> Acetyl-CoA. 2 Acetyl-CoA <=> CoA + Acetoacetyl-CoA (R00238, EC 2.3.1.16, 2.3.1.9). Catalysed by acetyl-CoA C-acetyltransferase: K8P63_13605, K8P63_15680; acetyl-CoA acyltransferase: K8P63_19765.
  (25R)-3alpha,7alpha,12alpha-Trihydroxy-5beta-cholestan-26-oyl-CoA <=> (25S)-3alpha,7alpha,12alpha-Trihydroxy-5beta-cholestan-26-oyl-CoA (R08734, EC 5.1.99.4). Catalysed by alpha-methylacyl-CoA racemase: K8P63_03610.
  (25R)-3alpha,7alpha-Dihydroxy-5beta-cholestanoyl-CoA <=> (25S)-3alpha,7alpha-Dihydroxy-5beta-cholestanoyl-CoA (R08739, EC 5.1.99.4). Catalysed by alpha-methylacyl-CoA racemase: K8P63_03610.
  3-Oxopropanoate <=> 3-Hydroxypropanoate. 3-Hydroxypropanoate + NADP+ <=> 3-Oxopropanoate + NADPH + H+ (R09289, EC 1.1.1.-). Catalysed by 3-hydroxypropanoate dehydrogenase: K8P63_00835.
  3-Hydroxypropionyl-CoA <=> Propenoyl-CoA. 3-Hydroxypropionyl-CoA <=> Propenoyl-CoA + H2O (R03045, EC 4.2.1.17). Catalysed by enoyl-CoA hydratase: K8P63_13275.
  2-Hydroxymuconate <=> gamma-Oxalocrotonate (R03966, EC 5.3.2.6). Catalysed by 4-oxalocrotonate tautomerase: K8P63_07740.
  2-Hydroxy-5-methyl-cis,cis-muconate <=> 2-Oxo-5-methyl-cis-muconate (R05389, EC 5.3.2.6). Catalysed by 4-oxalocrotonate tautomerase: K8P63_07740.
  3-Oxo-OPC8-CoA <=> OPC6-CoA. OPC6-CoA + Acetyl-CoA <=> CoA + 3-Oxo-OPC8-CoA (R07891, EC 2.3.1.16). Catalysed by acetyl-CoA acyltransferase: K8P63_19765.
  3-Oxo-OPC6-CoA <=> OPC4-CoA. OPC4-CoA + Acetyl-CoA <=> CoA + 3-Oxo-OPC6-CoA (R07895, EC 2.3.1.16). Catalysed by acetyl-CoA acyltransferase: K8P63_19765.
  3-Oxo-OPC4-CoA <=> (+)-7-Isojasmonic acid CoA. (+)-7-Isojasmonic acid CoA + Acetyl-CoA <=> CoA + 3-Oxo-OPC4-CoA (R07899, EC 2.3.1.16). Catalysed by acetyl-CoA acyltransferase: K8P63_19765.
  Acetoacetyl-CoA <=> (R)-3-Hydroxybutanoyl-CoA. (R)-3-Hydroxybutanoyl-CoA + NADP+ <=> Acetoacetyl-CoA + NADPH + H+ (R01977, EC 1.1.1.36). Catalysed by acetoacetyl-CoA reductase: phbB (K8P63_17650).
  2-Oxoglutarate <=> L-Glutamate. L-Glutamate + NADP+ + H2O <=> 2-Oxoglutarate + Ammonia + NADPH + H+ (R00248, EC 1.4.1.13). Catalysed by glutamate synthase (NADPH) large chain: gltB (K8P63_04455).
  5'-Methylthioadenosine <=> S-Methyl-5-thio-D-ribose 1-phosphate. 5'-Methylthioadenosine + Orthophosphate <=> Adenine + S-Methyl-5-thio-D-ribose 1-phosphate (R01402, EC 2.4.2.28). Catalysed by purine-nucleoside/S-methyl-5'-thioadenosine phosphorylase / adenosine deaminase: pgeF.
  15-cis-Phytoene <=> all-trans-Phytofluene. 15-cis-Phytoene + Acceptor <=> all-trans-Phytofluene + Reduced acceptor (R09692, EC 1.3.99.28, 1.3.99.29, 1.3.99.31). Catalysed by phytoene desaturase: K8P63_17455.
  all-trans-Phytofluene <=> all-trans-zeta-Carotene. all-trans-Phytofluene + Acceptor <=> all-trans-zeta-Carotene + Reduced acceptor (R04787, EC 1.3.99.28, 1.3.99.29, 1.3.99.31). Catalysed by phytoene desaturase: K8P63_17455.
  all-trans-zeta-Carotene <=> all-trans-Neurosporene. all-trans-zeta-Carotene + Reduced acceptor + Oxygen <=> all-trans-Neurosporene + 2 H2O + Acceptor (R04798, EC 1.3.99.26, 1.3.99.28, 1.3.99.31). Catalysed by phytoene desaturase: K8P63_17455.
  all-trans-Neurosporene <=> Lycopene. all-trans-Neurosporene + Reduced acceptor + Oxygen <=> Lycopene + Acceptor + 2 H2O (R04800, EC 1.3.99.26, 1.3.99.31). Catalysed by phytoene desaturase: K8P63_17455.
  Phosphoenolpyruvate <=> Pyruvate. ATP + Pyruvate <=> ADP + Phosphoenolpyruvate (R00200, EC 2.7.1.40). Catalysed by pyruvate kinase: pyk (K8P63_02820).
  5-Oxopentanoate <=> Glutarate. 5-Oxopentanoate + NAD+ + H2O <=> Glutarate + NADH + H+ (R02401, EC 1.2.1.20). Catalysed by succinate-semialdehyde dehydrogenase / glutarate-semialdehyde dehydrogenase: K8P63_03360, K8P63_11775.
  L-Lysine <=> D-Lysine (R00460, EC 5.1.1.10). Catalysed by amino-acid racemase: K8P63_05060.
  Delta1-Piperideine-2-carboxylate <=> L-Pipecolate. L-Pipecolate + NADP+ <=> Delta1-Piperideine-2-carboxylate + NADPH + H+ (R02203, EC 1.5.1.21). Catalysed by delta1-piperideine-2-carboxylate reductase: K8P63_13745.
  Hydrogenobyrinate a,c diamide <=> Cob(II)yrinate a,c diamide. Hydrogenobyrinate a,c diamide + Cobalt ion + ATP + H2O <=> Cob(II)yrinate a,c diamide + Orthophosphate + ADP + H+ (R05227, EC 6.6.1.2). Catalysed by cobaltochelatase CobS: cobS (K8P63_19490); cobaltochelatase CobT: cobT (K8P63_19500).
  Hydroxypyruvate <=> D-Glycerate. D-Glycerate + NADP+ <=> Hydroxypyruvate + NADPH + H+ (R01392, EC 1.1.1.79, 1.1.1.81). Catalysed by glyoxylate/hydroxypyruvate reductase: K8P63_09175, K8P63_15550.
  1-Deoxy-D-xylulose 5-phosphate + Iminoglycine + Thiocarboxy-[sulfur-carrier protein] <=> 2-[(2R,5Z)-2-Carboxy-4-methylthiazol-5(2H)-ylidene]ethyl phosphate. 1-Deoxy-D-xylulose 5-phosphate + Iminoglycine + Thiocarboxy-[sulfur-carrier protein] <=> 2-[(2R,5Z)-2-Carboxy-4-methylthiazol-5(2H)-ylidene]ethyl phosphate + Sulfur-carrier protein + 2 H2O (R10247, EC 2.8.1.10). Catalysed by thiazole synthase: thiS (K8P63_02470).
  Demethylmenaquinol <=> Menaquinol. Demethylmenaquinol + S-Adenosyl-L-methionine <=> Menaquinol + S-Adenosyl-L-homocysteine (R09736, EC 2.1.1.163). Catalysed by demethylmenaquinone methyltransferase / 2-methoxy-6-polyprenyl-1,4-benzoquinol methylase: ubiE.
  beta-D-Glucuronoside <=> D-Glucuronate. H2O + beta-D-Glucuronoside <=> D-Glucuronate + Alcohol (R01478, EC 3.2.1.31). Catalysed by beta-glucuronidase: K8P63_18660.
  D-Xylulose <=> D-Xylulose 5-phosphate. ATP + D-Xylulose <=> ADP + D-Xylulose 5-phosphate (R01639, EC 2.7.1.17). Catalysed by xylulokinase: xylB (K8P63_08605).
  L-Homoserine <=> O-Succinyl-L-homoserine. Succinyl-CoA + L-Homoserine <=> CoA + O-Succinyl-L-homoserine (R01777, EC 2.3.1.46). Catalysed by homoserine O-acetyltransferase/O-succinyltransferase: K8P63_11015, K8P63_13820.
  L-Homoserine <=> O-Phospho-L-homoserine. ATP + L-Homoserine <=> ADP + O-Phospho-L-homoserine (R01771, EC 2.7.1.39). Catalysed by homoserine kinase type II: thrB (K8P63_02065).
  L-Cystathionine <=> L-Homocysteine. L-Cystathionine + H2O <=> L-Homocysteine + Ammonia + Pyruvate (R01286, EC 4.4.1.13). Catalysed by cysteine-S-conjugate beta-lyase: metC (K8P63_16845).
  L-Homocysteine <=> L-Methionine. 5-Methyltetrahydrofolate + L-Homocysteine <=> Tetrahydrofolate + L-Methionine (R00946, EC 2.1.1.13). Catalysed by 5-methyltetrahydrofolate--homocysteine methyltransferase: K8P63_10100, metH (K8P63_10105).
  L-Homocysteine <=> L-Methionine. 5-Methyltetrahydropteroyltri-L-glutamate + L-Homocysteine <=> Tetrahydropteroyltri-L-glutamate + L-Methionine (R04405, EC 2.1.1.14). Catalysed by 5-methyltetrahydropteroyltriglutamate--homocysteine methyltransferase: metE (K8P63_02210).
  Cob(II)yrinate a,c diamide <=> Adenosyl cobyrinate a,c diamide. 2 ATP + 2 Cob(II)yrinate a,c diamide + [Reduced NADPH---hemoprotein reductase] <=> 2 Triphosphate + 2 Adenosyl cobyrinate a,c diamide + [Oxidized NADPH---hemoprotein reductase] (R12184, EC 2.5.1.17). Catalysed by cob(I)alamin adenosyltransferase: K8P63_01205.
  (GlcA)2 (GlcNAc)1 (S)1 <=> (GlcA)1 (GlcNAc)1 (S)1. G13040 + H2O <=> G09660 + D-Glucuronate (R07818, EC 3.2.1.31). Catalysed by beta-glucuronidase: K8P63_18660.
  5-Carboxy-2-pentenoyl-CoA <=> (3S)-3-Hydroxyadipyl-CoA. 5-Carboxy-2-pentenoyl-CoA + H2O <=> (3S)-3-Hydroxyadipyl-CoA (R06942, EC 4.2.1.17). Catalysed by enoyl-CoA hydratase: K8P63_13275.
  (3S)-3-Hydroxyadipyl-CoA <=> 3-Oxoadipyl-CoA. (3S)-3-Hydroxyadipyl-CoA + NAD+ <=> 3-Oxoadipyl-CoA + NADH + H+ (R06941, EC 1.1.1.157). Catalysed by 3-hydroxybutyryl-CoA dehydrogenase: K8P63_09430.
  3-Oxoadipyl-CoA <=> Succinyl-CoA. Succinyl-CoA + Acetyl-CoA <=> CoA + 3-Oxoadipyl-CoA (R00829, EC 2.3.1.16). Catalysed by acetyl-CoA acyltransferase: K8P63_19765.
  3,4-Dihydroxy-L-phenylalanine <=> 4,5-seco-Dopa. 3,4-Dihydroxy-L-phenylalanine + Oxygen <=> 4,5-seco-Dopa (R08836, EC 1.13.11.-). Catalysed by 4,5-DOPA dioxygenase extradiol: ygiD (K8P63_05735), ygiD (K8P63_05745).
  Coproporphyrin III <=> Fe-coproporphyrin III. Fe-coproporphyrin III + 2 H+ <=> Coproporphyrin III + Fe2+ (R11329, EC 4.99.1.9). Catalysed by protoporphyrin/coproporphyrin ferrochelatase: hemH.
  3-Hydroxy-L-kynurenine <=> 3-Hydroxyanthranilate. 3-Hydroxy-L-kynurenine + H2O <=> 3-Hydroxyanthranilate + L-Alanine (R02668, EC 3.7.1.3). Catalysed by kynureninase: kynU (K8P63_09125).
  (Z)-But-2-ene-1,2,3-tricarboxylate <=> (2S,3R)-3-Hydroxybutane-1,2,3-tricarboxylate. (2S,3R)-3-Hydroxybutane-1,2,3-tricarboxylate <=> (Z)-But-2-ene-1,2,3-tricarboxylate + H2O (R04425, EC 4.2.1.99). Catalysed by aconitate hydratase A / 2-methylisocitrate dehydratase: acnA.
  L-Leucine <=> 4-Methyl-2-oxopentanoate. L-Leucine + 2-Oxoglutarate <=> 4-Methyl-2-oxopentanoate + L-Glutamate (R01090, EC 2.6.1.42). Catalysed by branched-chain amino acid aminotransferase: K8P63_18535.
  D-Glyceraldehyde 3-phosphate + Pyruvate <=> 1-Deoxy-D-xylulose 5-phosphate. Pyruvate + D-Glyceraldehyde 3-phosphate <=> 1-Deoxy-D-xylulose 5-phosphate + CO2 (R05636, EC 2.2.1.7). Catalysed by 1-deoxy-D-xylulose-5-phosphate synthase: dxs (K8P63_14605).
  2-C-Methyl-D-erythritol 2,4-cyclodiphosphate <=> 1-Hydroxy-2-methyl-2-butenyl 4-diphosphate. 2-C-Methyl-D-erythritol 2,4-cyclodiphosphate + 2 Reduced ferredoxin <=> 1-Hydroxy-2-methyl-2-butenyl 4-diphosphate + H2O + 2 Oxidized ferredoxin (R08689, EC 1.17.7.1). Catalysed by (E)-4-hydroxy-3-methylbut-2-enyl-diphosphate synthase: ispG (K8P63_11635).
  2-C-Methyl-D-erythritol 2,4-cyclodiphosphate <=> 1-Hydroxy-2-methyl-2-butenyl 4-diphosphate. 1-Hydroxy-2-methyl-2-butenyl 4-diphosphate + H2O + Oxidized flavodoxin <=> 2-C-Methyl-D-erythritol 2,4-cyclodiphosphate + Reduced flavodoxin (R10859, EC 1.17.7.3). Catalysed by (E)-4-hydroxy-3-methylbut-2-enyl-diphosphate synthase: ispG.
  1-Hydroxy-2-methyl-2-butenyl 4-diphosphate <=> Isopentenyl diphosphate. 1-Hydroxy-2-methyl-2-butenyl 4-diphosphate + 2 Reduced ferredoxin + 2 H+ <=> Isopentenyl diphosphate + 2 Oxidized ferredoxin + H2O (R05884, EC 1.17.7.4). Catalysed by 4-hydroxy-3-methylbut-2-en-1-yl diphosphate reductase: ispH (K8P63_02070), ispH (K8P63_14625).
  Glycine <=> 5-Aminolevulinate. Succinyl-CoA + Glycine <=> 5-Aminolevulinate + CoA + CO2 (R00830, EC 2.3.1.37). Catalysed by 5-aminolevulinate synthase: hemA (K8P63_09870).
  Indoleglycerol phosphate <=> Indole. Indoleglycerol phosphate <=> Indole + D-Glyceraldehyde 3-phosphate (R02340, EC 4.2.1.20). Catalysed by tryptophan synthase alpha chain: trpA; tryptophan synthase beta chain: trpB.
  Acetate <=> Acetyl phosphate. ATP + Acetate <=> ADP + Acetyl phosphate (R00315, EC 2.7.2.1). Catalysed by acetate kinase: K8P63_11730.
  Acetate <=> Acetyl-CoA. ATP + Acetate + CoA <=> AMP + Diphosphate + Acetyl-CoA (R00235, EC 6.2.1.1). Catalysed by acetyl-CoA synthetase: acs (K8P63_01710).
  L-Gulonate <=> L-Gulono-1,4-lactone. L-Gulono-1,4-lactone + H2O <=> L-Gulonate (R02933, EC 3.1.1.17). Catalysed by gluconolactonase: K8P63_16045.
  5,10-Methylenetetrahydrofolate <=> 5-Methyltetrahydrofolate. 5-Methyltetrahydrofolate + NAD+ <=> 5,10-Methylenetetrahydrofolate + NADH + H+ (R07168, EC 1.5.1.54). Catalysed by methylenetetrahydrofolate reductase (NADH): metF (K8P63_10095).
  O-Phospho-4-hydroxy-L-threonine <=> 2-Amino-3-oxo-4-phosphonooxybutyrate. O-Phospho-4-hydroxy-L-threonine + NAD+ <=> 2-Amino-3-oxo-4-phosphonooxybutyrate + NADH + H+ (R05681, EC 1.1.1.262). Catalysed by 4-hydroxythreonine-4-phosphate dehydrogenase: pdxA (K8P63_11045).
  2-Amino-3-oxo-4-phosphonooxybutyrate <=> 3-Amino-2-oxopropyl phosphate. 2-Amino-3-oxo-4-phosphonooxybutyrate <=> 3-Amino-2-oxopropyl phosphate + CO2 (R07406, EC 1.1.1.262). Catalysed by 4-hydroxythreonine-4-phosphate dehydrogenase: pdxA.
  Pyridoxine phosphate <=> Pyridoxal phosphate. Pyridoxine phosphate + Oxygen <=> Hydrogen peroxide + Pyridoxal phosphate (R00278, EC 1.4.3.5). Catalysed by pyridoxamine 5'-phosphate oxidase: pdxH (K8P63_01225).
  (S)-Malate <=> Glyoxylate. (S)-Malate + CoA <=> Acetyl-CoA + H2O + Glyoxylate (R00472, EC 2.3.3.9). Catalysed by malate synthase: K8P63_07195.
  L-Threonine <=> 2-Oxobutanoate. L-Threonine <=> 2-Oxobutanoate + Ammonia (R00996, EC 4.3.1.19). Catalysed by threonine dehydratase: K8P63_03100, K8P63_19115.
  (2R)-3-Sulfolactate <=> 3-Sulfopyruvate. (2R)-3-Sulfolactate + NAD+ <=> 3-Sulfopyruvate + NADH + H+ (R07136, EC 1.1.1.37). Catalysed by malate dehydrogenase: mdh.
  D-Glucuronate <=> D-Fructuronate (R01482, EC 5.3.1.12). Catalysed by glucuronate isomerase: uxaC.
  D-glycero-beta-D-manno-Heptose 7-phosphate <=> D-glycero-beta-D-manno-Heptose 1,7-bisphosphate. ATP + D-glycero-beta-D-manno-Heptose 7-phosphate <=> ADP + D-glycero-beta-D-manno-Heptose 1,7-bisphosphate (R05646, EC 2.7.1.167). Catalysed by D-beta-D-heptose 7-phosphate kinase / D-beta-D-heptose 1-phosphate adenosyltransferase: rfaE1 (K8P63_01950).
  D-glycero-beta-D-manno-Heptose 1-phosphate <=> ADP-D-glycero-beta-D-manno-heptose. ATP + D-glycero-beta-D-manno-Heptose 1-phosphate <=> Diphosphate + ADP-D-glycero-beta-D-manno-heptose (R05644, EC 2.7.7.70). Catalysed by D-beta-D-heptose 7-phosphate kinase / D-beta-D-heptose 1-phosphate adenosyltransferase: rfaE1.
  L-Tyrosine <=> 3-(4-Hydroxyphenyl)pyruvate. L-Tyrosine + 2-Oxoglutarate <=> 3-(4-Hydroxyphenyl)pyruvate + L-Glutamate (R00734, EC 2.6.1.9). Catalysed by histidinol-phosphate aminotransferase: hisC.
  O-Phospho-L-homoserine <=> L-Threonine. O-Phospho-L-homoserine + H2O <=> L-Threonine + Orthophosphate (R01466, EC 4.2.3.1). Catalysed by threonine synthase: thrC (K8P63_00520).
  GTP <=> (8S)-3',8-Cyclo-7,8-dihydroguanosine 5'-triphosphate. GTP + S-Adenosyl-L-methionine + Reduced acceptor <=> (8S)-3',8-Cyclo-7,8-dihydroguanosine 5'-triphosphate + 5'-Deoxyadenosine + L-Methionine + Acceptor (R09394, EC 4.1.99.22). Catalysed by GTP 3',8-cyclase: moaA (K8P63_09995).
  (8S)-3',8-Cyclo-7,8-dihydroguanosine 5'-triphosphate <=> Precursor Z. (8S)-3',8-Cyclo-7,8-dihydroguanosine 5'-triphosphate + H2O <=> Precursor Z + Diphosphate (R11372, EC 4.6.1.17). Catalysed by cyclic pyranopterin monophosphate synthase: moaC (K8P63_03820).
  Molybdopterin <=> Adenylated molybdopterin. ATP + Molybdopterin <=> Diphosphate + Adenylated molybdopterin (R09726, EC 2.7.7.75). Catalysed by molybdopterin adenylyltransferase: moaB (K8P63_08925).
  L-Serine <=> Pyruvate. L-Serine <=> Pyruvate + Ammonia (R00220, EC 4.3.1.19). Catalysed by threonine dehydratase: K8P63_03100, K8P63_19115.
  8-Amino-7-(carboxyamino)nonanoate <=> Dethiobiotin. 8-Amino-7-(carboxyamino)nonanoate + ATP <=> Dethiobiotin + ADP + Orthophosphate (R12934, EC 6.3.3.3). Catalysed by dethiobiotin synthetase: bioD.
  L-Histidine <=> Hercynine. L-Histidine + 3 S-Adenosyl-L-methionine + H+ <=> Hercynine + 3 S-Adenosyl-L-homocysteine (R01169, EC 2.1.1.44). Catalysed by L-histidine Nalpha-methyltransferase: egtD (K8P63_01190).
  Agmatine <=> Putrescine. Agmatine + H2O <=> Putrescine + Urea (R01157, EC 3.5.3.11). Catalysed by agmatinase: K8P63_16585.
  N-Acetylputrescine <=> N4-Acetylaminobutanal. N-Acetylputrescine + H2O + Oxygen <=> N4-Acetylaminobutanal + Ammonia + Hydrogen peroxide (R04025, EC 1.4.3.4). Catalysed by monoamine oxidase: K8P63_10230.
  (S)-1-Pyrroline-5-carboxylate <=> L-Proline. L-Proline + NAD+ <=> (S)-1-Pyrroline-5-carboxylate + NADH + H+ (R01248, EC 1.5.1.2). Catalysed by pyrroline-5-carboxylate reductase: proC.
  4-Amino-5-hydroxymethyl-2-methylpyrimidine <=> 4-Amino-2-methyl-5-(phosphooxymethyl)pyrimidine. ATP + 4-Amino-5-hydroxymethyl-2-methylpyrimidine <=> ADP + 4-Amino-2-methyl-5-(phosphooxymethyl)pyrimidine (R03471, EC 2.7.1.49). Catalysed by hydroxymethylpyrimidine/phosphomethylpyrimidine kinase: thiD.
  Phenylpyruvate <=> L-Phenylalanine. L-Phenylalanine + 2-Oxoglutarate <=> Phenylpyruvate + L-Glutamate (R00694, EC 2.6.1.9). Catalysed by histidinol-phosphate aminotransferase: hisC.
  Succinate semialdehyde <=> Succinate. Succinate semialdehyde + NAD+ + H2O <=> Succinate + NADH + H+ (R00713, EC 1.2.1.16). Catalysed by succinate-semialdehyde dehydrogenase / glutarate-semialdehyde dehydrogenase: K8P63_03360, K8P63_11775.
  Succinate semialdehyde <=> Succinate. Succinate semialdehyde + NADP+ + H2O <=> Succinate + NADPH + H+ (R00714, EC 1.2.1.16, 1.2.1.79). Catalysed by succinate-semialdehyde dehydrogenase / glutarate-semialdehyde dehydrogenase: K8P63_03360, K8P63_11775.
  L-Ornithine <=> D-Ornithine (R00672, EC 5.1.1.10). Catalysed by amino-acid racemase: K8P63_05060.
  N-Acylsphingosine <=> Glucosylceramide. UDP-glucose + N-Acylsphingosine <=> UDP + Glucosylceramide (R01497, EC 2.4.1.80). Catalysed by ceramide glucosyltransferase: hpnI (K8P63_14040).
  gamma-L-Glutamyl-L-cysteine <=> Glutathione. ATP + gamma-L-Glutamyl-L-cysteine + Glycine <=> ADP + Orthophosphate + Glutathione (R00497, EC 6.3.2.3). Catalysed by glutathione synthase: gshB (K8P63_09005).
  Starch <=> D-Glucose 1-phosphate. Starch + Orthophosphate <=> Amylose + D-Glucose 1-phosphate (R02111, EC 2.4.1.1). Catalysed by 4-alpha-glucanotransferase: malQ (K8P63_12965).
  D-Glucose 1-phosphate <=> D-Glucose 6-phosphate (R08639, EC 5.4.2.2). Catalysed by phosphoglucomutase: K8P63_07535.
  D-Arginine <=> 5-Guanidino-2-oxopentanoate. D-Arginine + Acceptor + H2O <=> 5-Guanidino-2-oxopentanoate + Ammonia + Reduced acceptor (R11018, EC 1.4.99.6). Catalysed by D-arginine dehydrogenase: K8P63_17490.
  UDP-N-acetyl-alpha-D-glucosamine <=> UDP-N-acetyl-D-mannosamine (R00420, EC 5.1.3.14). Catalysed by UDP-N-acetylglucosamine 2-epimerase (non-hydrolysing): wecB (K8P63_03130).
  Hexadecanoic acid <=> Palmitoyl-CoA. ATP + Hexadecanoic acid + CoA <=> AMP + Palmitoyl-CoA + Diphosphate (R01280, EC 6.2.1.3). Catalysed by long-chain-fatty-acid---CoA ligase: K8P63_19750, K8P63_20150.
  Ubiquinone + NADH + H+ => Ubiquinol + NAD+. Ubiquinone + NADH + H+ + 4 H+ <=> Ubiquinol + NAD+ + 4 H+ (R11945, EC 7.1.1.2). Catalysed by NADH-quinone oxidoreductase subunit A: ndhC (K8P63_08415); NADH-quinone oxidoreductase subunit D: K8P63_08430; NADH-quinone oxidoreductase subunit F: nuoF (K8P63_08450); NADH-quinone oxidoreductase subunit G: nuoG (K8P63_08455); NADH-quinone oxidoreductase subunit H: nuoH (K8P63_08460); NADH-quinone oxidoreductase subunit I: nuoI (K8P63_08465); NADH-quinone oxidoreductase subunit K: nuoK (K8P63_08475); NADH-quinone oxidoreductase subunit L: nuoL (K8P63_08480); NADH-quinone oxidoreductase subunit M: K8P63_08485; NADH-quinone oxidoreductase subunit N: nuoN (K8P63_08490).
  D-Ribose 5-phosphate <=> 5-Phospho-alpha-D-ribose 1-diphosphate. ATP + D-Ribose 5-phosphate <=> AMP + 5-Phospho-alpha-D-ribose 1-diphosphate (R01049, EC 2.7.6.1). Catalysed by ribose-phosphate pyrophosphokinase: K8P63_00905.
  2-Oxoadipate <=> Glutaryl-CoA. 2-Oxoadipate + CoA + NAD+ <=> Glutaryl-CoA + CO2 + NADH + H+ (R01933, EC 1.2.1.-). Catalysed by dihydrolipoyl dehydrogenase: K8P63_06160, lpdA; 2-oxoglutarate dehydrogenase E2 component (dihydrolipoamide succinyltransferase): odhB.
  Malonyl-[acyl-carrier protein] + Hexadecanoyl-[acp] <=> 3-Oxostearoyl-[acp]. Hexadecanoyl-[acp] + Malonyl-[acyl-carrier protein] <=> 3-Oxostearoyl-[acp] + Acyl-carrier protein + CO2 (R07762, EC 2.3.1.179). Catalysed by 3-oxoacyl-[acyl-carrier-protein] synthase II: fabF.
  3-Oxostearoyl-[acp] <=> (3R)-3-Hydroxyoctadecanoyl-[acyl-carrier protein]. 3-Oxostearoyl-[acp] + NADPH + H+ <=> (3R)-3-Hydroxyoctadecanoyl-[acyl-carrier protein] + NADP+ (R07763, EC 1.1.1.100). Catalysed by 3-oxoacyl-[acyl-carrier protein] reductase: K8P63_00675, K8P63_07590, fabG.
  (3R)-3-Hydroxyoctadecanoyl-[acyl-carrier protein] <=> (2E)-Octadecenoyl-[acp]. (3R)-3-Hydroxyoctadecanoyl-[acyl-carrier protein] <=> (2E)-Octadecenoyl-[acp] + H2O (R07764, EC 2.3.1.-, 4.2.1.-). Catalysed by 3-hydroxyacyl-[acyl-carrier-protein] dehydratase: fabZ.
  (2E)-Octadecenoyl-[acp] <=> Octadecanoyl-[acyl-carrier protein]. (2E)-Octadecenoyl-[acp] + NADH + H+ <=> Octadecanoyl-[acyl-carrier protein] + NAD+ (R07765, EC 1.3.1.9). Catalysed by enoyl-[acyl-carrier protein] reductase I: fabI; enoyl-[acyl-carrier protein] reductase II: K8P63_01470.
  Retinol <=> Retinal. Retinol + NAD+ <=> Retinal + NADH + H+ (R02124, EC 1.1.1.1). Catalysed by S-(hydroxymethyl)glutathione dehydrogenase / alcohol dehydrogenase: K8P63_19230; alcohol dehydrogenase, propanol-preferring: adhP (K8P63_11780).
  CoA <=> Acyl-carrier protein. CoA + Apo-[acyl-carrier protein] <=> Adenosine 3',5'-bisphosphate + Acyl-carrier protein (R01625, EC 2.7.8.7). Catalysed by holo-[acyl-carrier protein] synthase: acpS (K8P63_00470).
  Pantetheine 4'-phosphate <=> Dephospho-CoA. Dephospho-CoA + H2O <=> Pantetheine 4'-phosphate + AMP (R03036, EC 3.6.1.9). Catalysed by nucleoside triphosphate diphosphatase: mazG (K8P63_10275).
  Acetoacetyl-CoA <=> (S)-3-Hydroxybutanoyl-CoA. (S)-3-Hydroxybutanoyl-CoA + NADP+ <=> Acetoacetyl-CoA + NADPH + H+ (R01976, EC 1.1.1.157). Catalysed by 3-hydroxybutyryl-CoA dehydrogenase: K8P63_09430.
  Poly-beta-hydroxybutyrate <=> (R)-3-((R)-3-Hydroxybutanoyloxy)butanoate. Poly-beta-hydroxybutyrate + H2O <=> Poly[(R)-3-hydroxybutanoate]x + (R)-3-((R)-3-Hydroxybutanoyloxy)butanoate (R05118, EC 3.1.1.75). Catalysed by poly(3-hydroxybutyrate) depolymerase: phaZ (K8P63_20420).
  Propanoyl-CoA <=> 2-Methylacetoacetyl-CoA. Propanoyl-CoA + Acetyl-CoA <=> CoA + 2-Methylacetoacetyl-CoA (R00927, EC 2.3.1.16). Catalysed by acetyl-CoA acyltransferase: K8P63_19765.
  2,5-Dichloro-4-oxohex-2-enedioate <=> 2,5-Dichloro-carboxymethylenebut-2-en-4-olide. 2,5-Dichloro-carboxymethylenebut-2-en-4-olide + H2O <=> 2,5-Dichloro-4-oxohex-2-enedioate (R06835, EC 3.1.1.45). Catalysed by carboxymethylenebutenolidase: K8P63_12425.
  L-Glutamate <=> L-Glutamine. L-Glutamine + H2O <=> L-Glutamate + Ammonia (R00256, EC 3.5.1.2, 6.3.5.5). Catalysed by carbamoyl-phosphate synthase large subunit: carB; carbamoyl-phosphate synthase small subunit: carA; phosphoribosylformylglycinamidine synthase subunit PurQ / glutaminase: purQ.
  L-Glutamate <=> D-Glutamate (R00260, EC 5.1.1.3). Catalysed by glutamate racemase: murI (K8P63_09875).
